One subsystem of The Consensus Genome-Scale Metabolic Model of Yeast (nsdeshmukh306-ai/cncm-i745-digital-twin), a genome-scale metabolic model of Saccharomyces cerevisiae S288C: 30 reactions and 30 genes.

- 5'-S-methyl-5'-thioadenosine + phosphate → adenine + S-methyl-5-thio-alpha-D-ribose 1-phosphate in the cytoplasm. 5'-methylthioadenosine phosphorylase (EC 2.4.2.28), encoded by MEU1. PMID 14506228.
- S-methyl-5-thio-alpha-D-ribose 1-phosphate ⇌ S-methyl-5-thio-D-ribulose 1-phosphate in the cytoplasm. 5-methylthioribose-1-phosphate isomerase, encoded by MRI1. PMID 14506228.
- S-methyl-5-thio-D-ribulose 1-phosphate → 5-(methylsulfanyl)-2,3-dioxopentyl phosphate + H2O in the cytoplasm. 5-methylthio-5-deoxy-D-ribulose 1-phosphate dehydratase, encoded by MDE1. PMID 14506228. MetaNetX ID curated (PR #220)
- 5-(methylsulfanyl)-2,3-dioxopentyl phosphate + H2O + oxygen → 4-methylthio-2-oxobutanoate + formate + 2 H+ + phosphate in the cytoplasm. 2,3-diketo-5-methylthio-1-phosphopentane degradation reaction (EC 1.13.11.54, 3.1.3.77), encoded by UTR4 and ADI1. PMID 14506228.
- 4-methylthio-2-oxobutanoate + L-glutamate → 2-oxoglutarate + L-methionine in the cytoplasm. 2-keto-4-methylthiobutyrate transamination, encoded by BAT1 or BAT2 or ARO8 or ARO9. PMID 14506228.
- 2-oxobutanoate + L-glutamate ⇌ 2-oxoglutarate + 2-aminobutanoate in the cytoplasm. 2-aminobutanoate:2-oxoglutarate aminotransferase (EC 2.6.1.42), no gene assigned. added after the Biolog update (PR #149); 2-aminobutanoate_N Source
- ATP + H2O + L-methionine → diphosphate + phosphate + S-adenosyl-L-methionine in the cytoplasm. methionine adenosyltransferase (EC 2.5.1.6), encoded by SAM2 or SAM1. PMID 194884.
- 2-(3-amino-3-carboxypropyl)-L-histidine + S-adenosyl-L-methionine → 2-[3-carboxy-3-(methylammonio)propyl]-L-histidine + H+ + S-adenosyl-L-homocysteine in the cytoplasm. diphthine synthase (EC 2.1.1.314), encoded by DPH5. PMID 1508200.
- H2O + S-adenosyl-L-homocysteine → adenosine + L-homocysteine in the cytoplasm. adenosylhomocysteinase (EC 3.3.1.1), encoded by SAH1. PMID 15556636.
- 5-methyltetrahydropteroyltri-L-glutamic acid + L-homocysteine → L-methionine + tetrahydropteroyltri-L-glutamic acid in the cytoplasm. 5-methyltetrahydropteroyltriglutamate-homocysteine S-methyltransferase (EC 2.1.1.14), encoded by MET6. PMID 3542720.
- H2O + L-methionine + TRX1 disulphide ⇌ H+ + TRX1 + L-methionine (S)-S-oxide in the cytoplasm. L-methionine:thioredoxin-disulfide S-oxidoreductase (EC 1.8.4.11), encoded by MXR1. added after new annotation (PR #142) | alternative MetaNetX ID MNXR139547 (PR #220) | model.S(601,3553) curated (PR #222)
- H2O + L-methionine + TRX1 disulphide ⇌ H+ + TRX1 + L-Methionine S-oxide in the cytoplasm. L-methionine:oxidized-thioredoxin S-oxidoreductase (EC 1.8.4.14), encoded by YKL069W. added after new annotation (PR #142) | model.S(601,3569) curated (PR #222)
- H2O + N(alpha)-acetyl-L-methionine ⇌ acetate + L-methionine in the cytoplasm. N-Acyl-Aliphatic-L-Amino Acid Amidohydrolase (EC 3.5.1.14), no gene assigned. added after the Biolog update (PR #149); N(alpha)-acetyl-L-methionine_S Source
- L-homocysteine + S-adenosyl-L-methionine → H+ + L-methionine + S-adenosyl-L-homocysteine in the cytoplasm. homocysteine S-methyltransferase (EC 2.1.1.10), encoded by MHT1 or SAM4. PMID 11013242.
- 5-methyltetrahydrofolate + L-homocysteine → L-methionine + THF in the cytoplasm. methionine synthase (EC 2.1.1.14), encoded by MET6. PMID 16083849. model.S(601,584) curated (PR #222)
- hydrogen sulfide + O-succinyl-L-homoserine ⇌ L-homocysteine + succinate in the cytoplasm. O4-succinyl-L-homoserine:hydrogen sulfide S-(3-amino-3-carboxypropyl)transferase; O-succinyl-L-homoserine succinate-lyase (adding hydrogen sulfide) (EC 2.5.1.-, 2.5.1.48), encoded by STR2 or HSU1 or YML082W. added after the Biolog update (PR #149); rhea:27826;L-methionine_N Source
- O-acetyl-L-serine + hydrogen sulfide ⇌ acetate + L-cysteine in the mitochondrion. O3-acetyl-L-serine:hydrogen-sulfide 2-amino-2-carboxyethyltransferase; O3-acetyl-L-serine acetate-lyase (adding hydrogen sulfide) (EC 2.5.1.47), encoded by MCY1. added after new annotation (PR #142)
- H2O + O-succinyl-L-homoserine → 2-oxobutanoate + ammonium + H+ + succinate in the cytoplasm. O-Succinyl-L-homoserine succinate-lyase (deaminating; 2-oxobutanoate-forming) (EC 2.5.1.48), encoded by HSU1 or YML082W. added after new annotation (PR #142) | rxnDirection curated (PR #227)
- H2O + 3-sulfino-L-alanine → H+ + L-alanine + sulphite in the cytoplasm. 3-Sulfino-L-alanine 4-carboxy-lyase (EC 3.13.1.-), no gene assigned. added after the Biolog update (PR #149); rhea:28278;3-sulfino-L-alanine_S Source | model.S(601,3735) curated (PR #222)
- CoA + H+ + N-acetyl-L-cysteine ⇌ acetyl-CoA + L-cysteine in the cytoplasm. Amino-Acid N-Acetyltransferase, no gene assigned. added after the Biolog update (PR #149); bigg:RE2223M;N-acetyl-L-cysteine_S Source
- acetyl-CoA + L-homoserine → CoA + O-acetyl-L-homoserine in the cytoplasm. homoserine O-trans-acetylase (EC 2.3.1.31), encoded by MET2. PMID 16232856.
- L-cysteine + O-acetyl-L-homoserine → acetate + H+ + L-cystathionine in the cytoplasm. cystathionine gamma-synthase (EC 2.5.1.48), encoded by STR2. PMID 10821189.
- H2O + L-cystathionine → ammonium + L-homocysteine + pyruvate in the cytoplasm. cystathionine b-lyase (EC 4.4.1.8), encoded by IRC7 or STR3. PMID 10922376.
- H2O + L-cystathionine → 2-oxobutanoate + ammonium + L-cysteine in the cytoplasm. cystathionine g-lyase (EC 4.4.1.1), encoded by CYS3. PMID 1577698.
- L-cysteine + O-succinyl-L-homoserine → H+ + L-cystathionine + succinate in the cytoplasm. O-succinylhomoserine lyase (L-cysteine) (EC 4.4.1.1), encoded by HSU1 or YML082W or CYS3. PMID 8511969.
- methanethiol + O-acetyl-L-homoserine → acetate + H+ + L-methionine in the cytoplasm. O-acetylhomoserine (thiol)-lyase (EC 2.5.1.47, 2.5.1.49), encoded by MET17. PMID 15042590.
- hydrogen sulfide + O-acetyl-L-homoserine → acetate + L-homocysteine in the cytoplasm. O-acetylhomoserine (thiol)-lyase (EC 2.5.1.47, 2.5.1.49), encoded by MET17. PMID 15042590. model.S(601,655) curated (PR #222)
- acetyl-CoA + L-serine → CoA + O-acetyl-L-serine in the cytoplasm. serine O-acetyltransferase, encoded by ARD1 and NAT1 and NAT5. PMID 8335636.
- hydrogen sulfide + O-acetyl-L-serine → acetate + L-cysteine in the cytoplasm. cysteine synthase (EC 2.5.1.47, 2.5.1.49), encoded by MET17. PMID 21623372, 7765825. Regulatory role only Closed in the default model.
- H2O + L-cysteate → ammonium + H+ + pyruvate + sulphite in the cytoplasm. L-cysteate bisulfite-lyase (deaminating) (EC 4.4.1.25), no gene assigned. added after the Biolog update (PR #149); rhea:13441;L-cysteate_S Source | model.S(601,3772) curated (PR #222)

Genes: UTR4, ADI1, BAT1, BAT2, ARO8, ARO9, MEU1, MET6, MDE1, MRI1, SAH1, IRC7, STR3, CYS3, STR2, MET17, DPH5, MHT1, SAM4, MET2, SAM2, SAM1, HSU1, YML082W, ARD1, NAT1, NAT5, MXR1, YKL069W, MCY1

Subsystem: Cysteine and methionine metabolism